1348429.0 (lanl/friendlyNets): Streptomycin biosynthesis
Organism: Effusibacillus lacus
7 reactions and 12 genes.
The model file names no subsystems; reactions are grouped by the subsystem or pathway that their identifiers have in BiGG, VMH, KEGG or MetaCyc, so a group may be only a fragment of its pathway.

1. dTTP:alpha-D-glucose-1-phosphate thymidylyltransferase (rxn01675_c0), EC 2.7.7.24
   Glucose-1-phosphate + TTP -> PPi + dTDPglucose  (cytosol)
   Genes: WP_096184287.1 or WP_096184273.1

2. dTDPglucose 4,6-hydro-lyase (rxn01997_c0), EC 4.2.1.46
   dTDPglucose -> H2O + dTDP-4-oxo-6-deoxy-D-glucose  (cytosol)
   Genes: WP_096184320.1 or WP_096184277.1

3. dTDP-4-dehydro-6-deoxy-D-glucose 3,5-epimerase (rxn02000_c0), EC 5.1.3.13
   dTDP-4-oxo-6-deoxy-D-glucose <-> dTDP-4-oxo-L-rhamnose  (cytosol)
   Genes: WP_096184318.1

4. dTDP-6-deoxy-L-mannose:NADP+ 4-oxidoreductase (rxn02003_c0), EC 1.1.1.133
   dTDP-rhamnose + NADP <-> NADPH + H+ + dTDP-4-oxo-L-rhamnose  (cytosol)
   Genes: WP_096184322.1

5. 1D-myo-Inositol 3-phosphate phosphohydrolase (rxn00883_c0), EC 3.1.3.25
   Inositol 3-phosphate + H2O -> Phosphate + L-Inositol  (cytosol)
   Genes: WP_096181910.1

6. myo-Inositol:NAD+ 2-oxidoreductase (rxn00879_c0), EC 1.1.1.18
   NAD + L-Inositol <-> 2-Inosose + NADH + H+  (cytosol)
   Genes: WP_096184385.1 or WP_096181349.1 or WP_096181348.1 or WP_096181347.1

7. ATP:D-glucose 6-phosphotransferase (rxn00216_c0), EC 2.7.1.1, 2.7.1.2
   ATP + D-Glucose -> ADP + H+ + D-glucose-6-phosphate  (cytosol)
   Genes: WP_096182518.1

Genes: WP_096184318.1, WP_096184320.1, WP_096184277.1, WP_096184385.1, WP_096181349.1, WP_096181348.1, WP_096181347.1, WP_096184287.1, WP_096184273.1, WP_096181910.1, WP_096182518.1, WP_096184322.1